Organism: Homo sapiens
Category: Metabolic

Summary:
A triglyceride (TG, triacylglycerol, TAG, or triacylglyceride) is an ester derived from glycerol and three fatty acids. Triglycerides are the main constituents of body fat in humans and other animals, as well as vegetable fat. They are also present in the blood to enable the bidirectional transference of adipose fat and blood glucose from the liver, and are a major component of human skin oils. (Wikipedia) De novo biosynthesis of triglycerides is also known as the phosphatidic acid pathway, and it is mainly associated with the liver and adipose tissue. All membrane-localized enzymes are coloured dark green in the image. First, dihydroxyacetone phosphate (or glycerone phosphate) from glycolysis is used by the cytosolic enzyme glycerol-3-phosphate dehydrogenase [NAD(+)] to synthesize sn-glycerol 3-phosphate. Second, the mitochondrial outer membrane enzyme glycerol-3-phosphate acyltransferase esterifies an acyl-group to the sn-1 position of sn-glycerol 3-phosphate to form 1-acyl-sn-glycerol 3-phosphate (lysophosphatidic acid or LPA). The next three steps are localized to the endoplasmic reticulum membrane. The enzyme 1-acyl-sn-glycerol-3-phosphate acyltransferase converts LPA into phosphatidic acid (1,2-diacyl-sn-glycerol 3-phosphate) by esterifying an acyl-group to the sn-2 position of the glycerol backbone. Next, magnesium-dependent phosphatidate phosphatase catalyzes the conversion of phosphatidic acid into diacylglycerol. Last, the enzyme diacylglycerol O-acyltransferase synthesizes triacylglycerol from diacylglycerol and a fatty acyl-CoA.

Proteins:
Glycerol-3-phosphate acyltransferase 1, mitochondrial (GPAM, Q9HCL2); Glycerol-3-phosphate dehydrogenase [NAD(+)], cytoplasmic (GPD1, P21695); 1-acyl-sn-glycerol-3-phosphate acyltransferase alpha (AGPAT1, Q99943); Diacylglycerol O-acyltransferase 1 (DGAT1, O75907); Phosphatidate phosphatase LPIN1 (LPIN1, Q14693)

Metabolites:
Anteisopentacosanoyl-CoA; Coenzyme A; DG(a-25:0/i-18:0/0:0); Dihydroxyacetone phosphate; Eicosanoyl-CoA; Glycerol 3-phosphate; Hydrogen Ion; Isooctadecanoyl-CoA; LPA(a-25:0/0:0); NAD; NADH; PA(a-25:0/i-18:0); Phosphate; TG(a-25:0/i-18:0/20:0); Water

Reactions:
1. NADH + Dihydroxyacetone phosphate + Hydrogen Ion => NAD + Glycerol 3-phosphate; catalyst: Glycerol-3-phosphate dehydrogenase [NAD(+)], cytoplasmic (GPD1)
2. Anteisopentacosanoyl-CoA + Glycerol 3-phosphate => Coenzyme A + LPA(a-25:0/0:0); catalyst: Glycerol-3-phosphate acyltransferase 1, mitochondrial (GPAM)
3. LPA(a-25:0/0:0) + Isooctadecanoyl-CoA => Coenzyme A + PA(a-25:0/i-18:0); catalyst: 1-acyl-sn-glycerol-3-phosphate acyltransferase alpha (AGPAT1)
4. PA(a-25:0/i-18:0) + Water => DG(a-25:0/i-18:0/0:0) + Phosphate; catalyst: Phosphatidate phosphatase LPIN1 (LPIN1)
5. Eicosanoyl-CoA + DG(a-25:0/i-18:0/0:0) => Coenzyme A + TG(a-25:0/i-18:0/20:0); catalyst: Diacylglycerol O-acyltransferase 1 (DGAT1)

Linked pathways:
Glycolysis via Dihydroxyacetone phosphate

References:
PMID 18238778, PMID 21873652, PMID 16214399, PMID 8944226, PMID 24549054, PMID 7772607, PMID 14702039, PMID 17974005

Pathway: De Novo Triacylglycerol Biosynthesis TG(a-25:0/i-18:0/20:0) (SMP0039441, PW040345)